One subsystem of AGORA2 Acinetobacter sp WC 323, a genome-scale metabolic model of Acinetobacter sp WC 323, version 2.01: 8 reactions and 13 genes.

reaction | equation | compartment | EC | gene rule | PMID
(5-Glutamyl)-peptide:amino-acid 5-glutamyltransferase | L-3-Cyanoalanine + L-glutamate + H+ ⇌ gamma-Glutamyl-beta-cyanoalanine + H2O | cytosol | 2.3.2.2 | ACINWC323_RS00405 | -
(5-Glutamyl)-peptide:amino-acid 5-glutamyltransferase | L-3-Cyanoalanine + L-glutamate + 2 H+ → gamma-Glutamyl-3-aminopropiononitrile + CO2 + H2O | cytosol | 2.3.2.2 | ACINWC323_RS00405 | -
Alanyl Aminopeptidase (Cys-Gly) | L-cysteinylglycine + H2O → L-cysteine + Glycine | cytosol | 3.4.11.1, 3.4.11.2, 3.4.11.23, 3.4.13.-, 3.4.13.18 | (ACINWC323_RS10530 or ACINWC323_RS07880) or ACINWC323_RS16285 or (ACINWC323_RS15985 or ACINWC323_RS11010) or ACINWC323_RS07555 | -
Gamma-Glutamylcysteine Synthetase | ATP + L-cysteine + L-glutamate → ADP + gamma-L-Glutamyl-L-cysteine + H+ + phosphate | cytosol | 6.3.2.2 | ACINWC323_RS13915 | -
Glutathione Synthetase | ATP + gamma-L-Glutamyl-L-cysteine + Glycine → ADP + Reduced glutathione + H+ + phosphate | cytosol | 6.3.2.3 | ACINWC323_RS13725 | -
Glutathione Peroxidase | 2 Reduced glutathione + Hydrogen peroxide → Oxidized glutathione + 2 H2O | cytosol | 1.11.1.9 | ACINWC323_RS13730 or ACINWC323_RS02400 or ACINWC323_RS13225 | -
glutathione disulfide reductase | 2 Reduced glutathione + NADP+ ⇌ Oxidized glutathione + H+ + NADPH | cytosol | 1.8.1.7 | ACINWC323_RS01700 | -
Gamma-glutamyltransferase | L-cysteinylglycine + L-glutamate → Reduced glutathione + H2O | cytosol | 2.3.2.2 | ACINWC323_RS00405 | -

Genes: ACINWC323_RS00405, ACINWC323_RS10530, ACINWC323_RS07880, ACINWC323_RS16285, ACINWC323_RS15985, ACINWC323_RS11010, ACINWC323_RS07555, ACINWC323_RS13915, ACINWC323_RS13730, ACINWC323_RS02400, ACINWC323_RS13225, ACINWC323_RS01700, ACINWC323_RS13725

Subsystem: Glutathione metabolism